Cardiolipin Biosynthesis CL(18:1(11Z)/18:0/18:1(11Z)/18:1(9Z)) (SMP0078699, PW079715)

Organism: Bos taurus
Category: Metabolite Pathway / Metabolic
Propagated by homology from SMP0028501

Description
Cardiolipin (CL) is an important component of the inner mitochondrial membrane where it constitutes about 20% of the total lipid composition. It is essential for the optimal function of numerous enzymes that are involved in mitochondrial energy metabolism. (Wikipedia) Cardiolipin biosynthesis occurs mainly in the mitochondria, but there also exists an alternative synthesis route for CDP-diacylglycerol that takes place in the endoplasmic reticulum. This second route may supplement this pathway. All membrane-localized enzymes are coloured dark green in the image. First, dihydroxyacetone phosphate (or glycerone phosphate) from glycolysis is used by the cytosolic enzyme glycerol-3-phosphate dehydrogenase [NAD(+)] to synthesize sn-glycerol 3-phosphate. Second, the mitochondrial outer membrane enzyme glycerol-3-phosphate acyltransferase esterifies an acyl-group to the sn-1 position of sn-glycerol 3-phosphate to form 1-acyl-sn-glycerol 3-phosphate (lysophosphatidic acid or LPA). Third, the enzyme 1-acyl-sn-glycerol-3-phosphate acyltransferase converts LPA into phosphatidic acid (PA or 1,2-diacyl-sn-glycerol 3-phosphate) by esterifying an acyl-group to the sn-2 position of the glycerol backbone. PA is then transferred to the inner mitochondrial membrane to continue cardiolipin synthesis. Fourth, magnesium-dependent phosphatidate cytidylyltransferase catalyzes the conversion of PA into CDP-diacylglycerol. Fifth, CDP-diacylglycerol--glycerol-3-phosphate 3-phosphatidyltransferase synthesizes phosphatidylglycerophosphate (PGP). Sixth, phosphatidylglycerophosphatase and protein-tyrosine phosphatase dephosphorylates PGP to form phosphatidylglycerol (PG). Last, cardiolipin synthase catalyzes the synthesis of cardiolipin by transferring a phosphatidyl group from a second CDP-diacylglycerol to PG. It requires a divalent metal cation cofactor.

Proteins
Glycerol-3-phosphate dehydrogenase [NAD(+)], cytoplasmic (GPD1, Q5EA88); Phosphatidate cytidylyltransferase 2 (CDS2, A0JNC1); Dihydroxyacetone phosphate acyltransferase (GNPAT, A4IF87); CDP-diacylglycerol--glycerol-3-phosphate 3-phosphatidyltransferase, mitochondrial (PGS1, Q2KJ28); CRLS1 protein (CRLS1, A5PJS7); Protein tyrosine phosphatase, mitochondrial 1 (PTPMT1, Q2NKZ7); 1-acyl-sn-glycerol-3-phosphate acyltransferase delta (AGPAT4, Q5E9R2)

Metabolites
CDP-DG(18:1(11Z)/18:0); CDP-DG(18:1(11Z)/18:1(9Z)); CL(18:1(11Z)/18:0/18:1(11Z)/18:1(9Z)); Coenzyme A; Cytidine monophosphate; Cytidine triphosphate; Dihydroxyacetone phosphate; Glycerol 3-phosphate; Hydrogen Ion; LPA(18:1(11Z)/0:0); NAD; NADH; PA(18:1(11Z)/18:0); PG(18:1(11Z)/18:0); PGP(18:1(11Z)/18:0); Phosphate; Pyrophosphate; Stearoyl-CoA; Water; cis-Vaccenoyl-CoA

Reactions
1. NADH + Dihydroxyacetone phosphate + Hydrogen Ion => NAD + Glycerol 3-phosphate; catalysed by Glycerol-3-phosphate dehydrogenase [NAD(+)], cytoplasmic (GPD1)
2. Glycerol 3-phosphate + cis-Vaccenoyl-CoA => Coenzyme A + LPA(18:1(11Z)/0:0); catalysed by Dihydroxyacetone phosphate acyltransferase (GNPAT)
3. Stearoyl-CoA + LPA(18:1(11Z)/0:0) => Coenzyme A + PA(18:1(11Z)/18:0); catalysed by 1-acyl-sn-glycerol-3-phosphate acyltransferase delta (AGPAT4)
4. Transport: PA(18:1(11Z)/18:0) [Mitochondrial Outer Membrane] => PA(18:1(11Z)/18:0) [Mitochondrial Inner Membrane]
5. Cytidine triphosphate + PA(18:1(11Z)/18:0) => CDP-DG(18:1(11Z)/18:0) + Pyrophosphate; catalysed by Phosphatidate cytidylyltransferase 2 (CDS2); EC 2.7.7.41
6. CDP-DG(18:1(11Z)/18:0) + Glycerol 3-phosphate => Cytidine monophosphate + PGP(18:1(11Z)/18:0); catalysed by CDP-diacylglycerol--glycerol-3-phosphate 3-phosphatidyltransferase, mitochondrial (PGS1); EC 2.7.8.5
7. Water + PGP(18:1(11Z)/18:0) => Phosphate + PG(18:1(11Z)/18:0); catalysed by Protein tyrosine phosphatase, mitochondrial 1 (PTPMT1)
8. CDP-DG(18:1(11Z)/18:1(9Z)) + PG(18:1(11Z)/18:0) => Cytidine monophosphate + CL(18:1(11Z)/18:0/18:1(11Z)/18:1(9Z)); catalysed by CRLS1 protein (CRLS1)

Linked pathways
Glycolysis via Dihydroxyacetone phosphate

References
PMID 22409430, PMID 16305752, PMID 19393038